A KEGG organism pathway
Organism: Pseudoalteromonas sp. CF6-2 (Prokaryotes > Bacteria > other Gammaproteobacteria > Pseudoalteromonas)
Derived from the reference map by orthology, which does not show that the pathway is active here.
Only part of this genome's gene assignments is listed here.

[Reactions]
- 1D-myo-Inositol 3-phosphate => myo-Inositol. 1D-myo-Inositol 3-phosphate + H2O <=> myo-Inositol + Orthophosphate (R01187, EC 3.1.3.25). Catalysed by myo-inositol-1(or 4)-monophosphatase: suhB (L3Q70_01555).
- Inositol 1-phosphate => myo-Inositol. Inositol 1-phosphate + H2O <=> myo-Inositol + Orthophosphate (R01185, EC 3.1.3.25). Catalysed by myo-inositol-1(or 4)-monophosphatase: suhB.
- Glycerone phosphate => D-Glyceraldehyde 3-phosphate. D-Glyceraldehyde 3-phosphate <=> Glycerone phosphate (R01015, EC 5.3.1.1). Catalysed by triosephosphate isomerase (TIM): tpiA (L3Q70_05830).
- myo-Inositol 4-phosphate => myo-Inositol. myo-Inositol 4-phosphate + H2O <=> myo-Inositol + Orthophosphate (R01186, EC 3.1.3.25). Catalysed by myo-inositol-1(or 4)-monophosphatase: suhB.

Name of this pathway: Inositol phosphate metabolism - Pseudoalteromonas sp. CF6-2
KEGG pathway pscf00562
Class: Metabolism > Carbohydrate metabolism
